Cardiolipin Biosynthesis CL(16:0/16:0/i-19:0/i-20:0) (SMP0301598)

Organism: Mus musculus
Category: Metabolite Pathway / Metabolic

Summary:
Cardiolipin (CL) is an important component of the inner mitochondrial membrane where it constitutes about 20% of the total lipid composition. It is essential for the optimal function of numerous enzymes that are involved in mitochondrial energy metabolism (Wikipedia). Cardiolipin biosynthesis occurs mainly in the mitochondria, but there also exists an alternative synthesis route for CDP-diacylglycerol that takes place in the endoplasmic reticulum. This second route may supplement this pathway. All membrane-localized enzymes are coloured dark green in the image. First, dihydroxyacetone phosphate (or glycerone phosphate) from glycolysis is used by the cytosolic enzyme glycerol-3-phosphate dehydrogenase [NAD(+)] to synthesize sn-glycerol 3-phosphate. Second, the mitochondrial outer membrane enzyme glycerol-3-phosphate acyltransferase esterifies an acyl-group to the sn-1 position of sn-glycerol 3-phosphate to form 1-acyl-sn-glycerol 3-phosphate (lysophosphatidic acid or LPA). Third, the enzyme 1-acyl-sn-glycerol-3-phosphate acyltransferase converts LPA into phosphatidic acid (PA or 1,2-diacyl-sn-glycerol 3-phosphate) by esterifying an acyl-group to the sn-2 position of the glycerol backbone. PA is then transferred to the inner mitochondrial membrane to continue cardiolipin synthesis. Fourth, magnesium-dependent phosphatidate cytidylyltransferase catalyzes the conversion of PA into CDP-diacylglycerol. Fifth, CDP-diacylglycerol--glycerol-3-phosphate 3-phosphatidyltransferase synthesizes phosphatidylglycerophosphate (PGP). Sixth, phosphatidylglycerophosphatase and protein-tyrosine phosphatase dephosphorylates PGP to form phosphatidylglycerol (PG). Last, cardiolipin synthase catalyzes the synthesis of cardiolipin by transferring a phosphatidyl group from a second CDP-diacylglycerol to PG. It requires a divalent metal cation cofactor.

Reactions among these elements:
1. Dihydroxyacetone phosphate + NADH => Glycerol 3-phosphate + NAD; catalyst: Glycerol-3-phosphate dehydrogenase [NAD(+)], cytoplasmic (Gpd1)

Proteins:
Glycerol-3-phosphate dehydrogenase [NAD(+)], cytoplasmic (Gpd1, P13707); Glycerol-3-phosphate dehydrogenase [NAD(+)], cytoplasmic (Gpd1, Q5DTS5); 1-Acyl-sn-glycerol-3-phosphate acyltransferase epsilon (Agpat5, Q9D1E8); 1-acyl-sn-glycerol-3-phosphate acyltransferase epsilon (Agpat5, Q8CGN6); Phosphatidate cytidylyltransferase 2 (Cds2, Q99L43); Phosphatidate cytidylyltransferase 2 (Cds2, Q6NSU1); CDP-diacylglycerol--glycerol-3-phosphate 3-phosphatidyltransferase, mitochondrial (Pgs1, Q8BHF7); CDP-diacylglycerol--glycerol-3-phosphate 3-phosphatidyltransferase, mitochondrial (Pgs1, Q8R4R7); Phosphatidylglycerophosphatase and protein-tyrosine phosphatase 1 (Ptpmt1, Q66GT5); Phosphatidylglycerophosphatase and protein-tyrosine phosphatase 1 (Ptpmt1, Q9D622); Glycerol-3-phosphate acyltransferase; Cardiolipin synthase

Genes in the diagram:
Gpam, Crls1

Metabolites:
CDP-DG(14:0/14:0); CDP-DG(16:0/14:0); Coenzyme A; Cytidine monophosphate; Cytidine triphosphate; Dihydroxyacetone phosphate; Glycerol 3-phosphate; Hydrogen Ion; LysoPA(16:0/0:0); NAD; NADH; Oleoyl-CoA; PA(16:0/14:0); PG(16:0/16:0); PGP(16:0/14:0); Phosphate; Pyrophosphate; Tetradecanoyl-CoA ; Water

References:
PMID 3027100, PMID 3755721, PMID 3015943, PMID 1721057, PMID 16682971, PMID 16141072